One subsystem of BiGGr 562_50637, a genome-scale metabolic model of Escherichia coli (genome 562.50637): 8 reactions and 12 genes.
The model file names no subsystems; reactions are grouped by the subsystem or pathway that their identifiers have in BiGG, VMH, KEGG or MetaCyc, so a group may be only a fragment of its pathway.

reaction | equation | compartment | EC | gene rule | PMID
Isocitrate lyase | isocitrate(3-) -> glyoxylate + succinate(2-) | cytosol | 4.1.3.1 | BPFPEAIK_01319 | -
malate synthase | acetyl-CoA(4-) + glyoxylate + H2O -> coenzyme A(4-) + hydron + (S)-malate(2-) | cytosol | 2.3.3.9 | BPFPEAIK_01317 or BPFPEAIK_06315 | -
malic enzyme (NAD) | (S)-malate(2-) + NAD(1-) -> CO2 + NADH(2-) + pyruvate | cytosol | 1.1.1.38, 1.1.1.39 | BPFPEAIK_04100 | -
malic enzyme (NADP) | (S)-malate(2-) + NADP(3-) -> CO2 + NADPH(4-) + pyruvate | cytosol | 1.1.1.40 | BPFPEAIK_05462 | -
inorganic triphosphatase | H2O + triphosphate(4-) -> hydron + phosphate + diphosphate(3-) | cytosol | 3.6.1.25 | BPFPEAIK_05526 or BPFPEAIK_05968 or (BPFPEAIK_06441 and BPFPEAIK_06442) | -
inorganic diphosphatase | H2O + diphosphate(3-) -> hydron + 2 phosphate | cytosol | - | BPFPEAIK_05968 or BPFPEAIK_05526 or BPFPEAIK_01648 | -
phosphoenolpyruvate carboxykinase | ATP(4-) + oxaloacetate(2-) -> ADP(3-) + CO2 + phosphonatoenolpyruvate | cytosol | 4.1.1.49 | BPFPEAIK_00314 | -
phosphoenolpyruvate carboxylase | CO2 + H2O + phosphonatoenolpyruvate -> hydron + oxaloacetate(2-) + phosphate | cytosol | 4.1.1.31 | BPFPEAIK_01224 | -

Subsystem: Anaplerotic Reactions